AGORA2 Escherichia coli MP021017 6: Miscellaneous
Organism: Escherichia coli MP021017 6
15 reactions and 28 genes.

1. ADP:alpha-D-aldose-1-phosphate adenylyltransferase (AAPAT)
   ADP + beta-L-Aldose 1-phosphate <-> ADP-aldose + phosphate  (cytosol)
   Genes: WP_001090361.1

2. Amide hydrolase (AMDH)
   Amide + H2O <-> R total + Ammonium  (cytosol)
   Genes: ECMP0210176_RS22635 or WP_001301272.1

3. cyclic 2,3-diphosphoglycerate synthase (CSDPGS)
   2,3-bisphosphonato-D-glycerate(5-) + ATP + H+ <-> ADP + Cyclic 2,3-bisphospho-D-glycerate + phosphate  (cytosol)
   Genes: WP_001219242.1 or ECMP0210176_RS15695

4. D-Glyceraldehyde 3-phosphate phosphatase (GLYALDPP)
   L-arginine + Glyceraldehyde 3-phosphate <-> H+ + L-N2-(2-Carboxyethyl)arginine + phosphate  (cytosol)
   Genes: ECMP0210176_RS18370 or WP_000357259.1

5. Carboxylic Acid Dissociation (H2CO3D), EC 4.2.1.1
   CO2 + H2O <-> H+ + Bicarbonate  (cytosol)
   Genes: (ECMP0210176_RS01150 or ECMP0210176_RS01915 or WP_001408391.1) or WP_001404597.1
   MetaNetX MNXR2856

6. Peptidylproline Cis-Trans-Isomerase (HMR_9492), EC 5.2.1.8
   Peptidylproline-(Omega=0) <-> Peptidylproline-(Omega=180)  (cytosol)
   Genes: WP_000861334.1
   Rhea 16240; KEGG R04273

7. S-Adenosyl-L-Methionine:2- (3-Carboxy-3-Aminopropyl)-L-Histidine Methyltransferase (HMR_9549), EC 2.1.1.98
   Peptide-2-[3-Carboxy-3-(Methylammonio)Propyl]-L-Histidine + S-Adenosyl-L-homocysteine + H+ <-> Peptide-2-(3-Carboxy-3-Aminopropyl)-L-Histidine + S-Adenosyl-L-methionine  (cytosol)
   Genes: WP_000068701.1
   Rhea 36422; KEGG R04481

8. alcohol:NAD+ oxidoreductase (OHNADOR)
   2-Hydroxymethylnaphthalene + NAD+ <-> 2-Naphthaldehyde + H+ + NADH  (cytosol)
   Genes: ECMP0210176_RS08160 or WP_001058802.1 or ECMP0210176_RS01850 or ECMP0210176_RS06765 or WP_000855625.1 or ECMP0210176_RS24185 or ECMP0210176_RS20435

9. alcohol:NAD+ oxidoreductase (OHOR)
   1-Hydroxymethylnaphthalene + NAD+ <-> 1-Naphthaldehyde + H+ + NADH  (cytosol)
   Genes: ECMP0210176_RS20435 or WP_000855625.1 or ECMP0210176_RS24185 or ECMP0210176_RS06765 or WP_001058802.1 or ECMP0210176_RS01850 or ECMP0210176_RS08160

10. Orthophosphoric-monoester phosphohydrolase (alkaline optimum) (OPMEPH)
   H2O + Phosphate monoester <-> H+ + alcohol + phosphate  (cytosol)
   Genes: WP_000985541.1

11. NAD+:peptide-diphthamide N-(ADP-D-ribosyl)transferase (PDT)
   NAD+ + Peptide diphthamide <-> H+ + Nicotinamide + Peptide N-(ADP-D-ribosyl)diphthamide  (cytosol)
   Genes: ECMP0210176_RS00395 or WP_001412350.1

12. primary_alcohol:NAD+ oxidoreductase (POHNADOR)
   Primary alcohol + NAD+ <-> Aldehyde + H+ + NADH  (cytosol)
   Genes: ECMP0210176_RS20435 or ECMP0210176_RS06765 or WP_000855625.1 or ECMP0210176_RS24185 or ECMP0210176_RS01850 or WP_001058802.1 or ECMP0210176_RS08160

13. [Acetyl-CoA carboxylase] phosphate phosphohydrolase (PPH)
   [Acetyl-CoA carboxylase] phosphate + H2O <-> [Acetyl-CoA carboxylase] + H+ + phosphate  (cytosol)
   Genes: WP_000057871.1 or WP_000482891.1

14. Peroxidase (Multiple Substrates) (PRDX), EC 1.11.1.21, 1.11.1.6, 1.11.1.7
   Hydrogen peroxide + methanol -> formaldehyde + 2 H2O  (cytosol)
   Genes: (ECMP0210176_RS10130 or ECMP0210176_RS22555) or (ECMP0210176_RS22555 or WP_001199463.1)
   Rhea 30694; KEGG R00602; MetaNetX MNXR103159

15. Secondary_alcohol:NAD+ oxidoreductase (SOHOR)
   Secondary alcohol + NAD+ <-> H+ + Ketone + NADH  (cytosol)
   Genes: ECMP0210176_RS08160 or ECMP0210176_RS01850 or WP_001058802.1 or WP_000855625.1 or ECMP0210176_RS24185 or ECMP0210176_RS06765 or ECMP0210176_RS20435

Genes: WP_001090361.1, ECMP0210176_RS22635, WP_001301272.1, WP_001219242.1, ECMP0210176_RS15695, ECMP0210176_RS18370, WP_000357259.1, ECMP0210176_RS01150, ECMP0210176_RS01915, WP_001408391.1, WP_001404597.1, WP_000861334.1, WP_000068701.1, ECMP0210176_RS08160, WP_001058802.1, ECMP0210176_RS01850, ECMP0210176_RS06765, WP_000855625.1, ECMP0210176_RS24185, ECMP0210176_RS20435, WP_000985541.1, ECMP0210176_RS00395, WP_001412350.1, WP_000057871.1, WP_000482891.1, ECMP0210176_RS10130, ECMP0210176_RS22555, WP_001199463.1